AGORA2 Enterococcus faecalis TUSoD Ef11: genome-scale metabolic model of Enterococcus faecalis TUSoD Ef11 (version 2.01)
AGORA2 reconstructs the metabolism of human-associated microbes: drafts from KBase/ModelSEED refined with the DEMETER pipeline (Heinken et al. 2023, PMID 36658342).

The model has 1584 reactions, 1496 metabolites and 1141 genes. Metabolites by compartment: cytosol 1321, extracellular space 175.

Subsystems (reactions, genes):
- Exchange/demand reaction: 189, 128
- Glycerophospholipid metabolism: 176, 60
- Transport, extracellular: 171, 189
- Fatty acid synthesis: 117, 7
- Nucleotide interconversion: 78, 58
- Cell wall biosynthesis: 61, 42
- Glycolysis/gluconeogenesis: 35, 73
- Xenobiotics metabolism: 34, 30
- Folate metabolism: 27, 29
- Pyruvate metabolism: 26, 48
- Ubiquinone and other terpenoid-quinone biosynthesis: 24, 12
- Arginine and proline metabolism: 24, 39
- Pentose phosphate pathway: 24, 34
- Purine catabolism: 23, 33
- Pyrimidine synthesis: 22, 17
- Fructose and mannose metabolism: 21, 36
- Pyrimidine catabolism: 20, 22
- Starch and sucrose metabolism: 20, 20
- Valine, leucine, and isoleucine metabolism: 19, 12
- Methionine and cysteine metabolism: 19, 34
- Peptide metabolism: 18, 2
- Flavonoid, isoflavonoid, and polyphenol metabolism: 17, 19
- Pentose and glucuronate interconversions: 16, 21
- Aminosugar metabolism: 16, 25
- Reactions with no subsystem: 16, 18
- Terpenoid backbone biosynthesis: 15, 14
- NAD metabolism: 14, 18
- Glycine, serine, alanine, and threonine metabolism: 13, 17
- Phenylalanine metabolism: 13, 17
- Galactose metabolism: 12, 23
- Vitamin B12 metabolism: 12, 2
- Miscellaneous: 12, 20
- Lysine metabolism: 11, 15
- Inositol phosphate metabolism: 11, 15
- Purine synthesis: 11, 13
- Thiamine metabolism: 11, 20
- CoA synthesis: 10, 13
- Propanoate metabolism: 9, 15
- Glutamate metabolism: 9, 12
- Alanine and aspartate metabolism: 8, 9
- Vitamin B2 metabolism: 8, 14
- Tyrosine metabolism: 7, 14
- Vitamin B6 metabolism: 7, 8
- Plant polysaccharide degradation: 7, 7
- Heme synthesis: 7, 2
- Glyoxylate and dicarboxylate metabolism: 6, 8
- Tryptophan metabolism: 6, 5
- Sulfur metabolism: 6, 17
- Sphingolipid metabolism: 6, 11
- Drug metabolism: 6, 7
- Glutathione metabolism: 6, 8
- Urea cycle: 6, 8
- Squalene and cholesterol synthesis: 6, 13
- Beta-alanine metabolism: 5, 11
- Fatty acid oxidation: 5, 10
- N-glycan degradation: 5, 8
- Citric acid cycle: 5, 7
- Cholesterol metabolism: 5, 6
- O-glycan degradation: 5, 6
- Selenoamino acid metabolism: 5, 9
- Butanoate metabolism: 4, 5
- Nucleotide salvage pathway: 4, 8
- Ascorbate and aldarate metabolism: 4, 6
- Nucleotide sugar metabolism: 4, 10
- Histidine metabolism: 4, 5
- Vitamin A metabolism: 4, 7
- Benzoate degradation: 3, 2
- Zeatin biosynthesis: 3, 3
- Biotin metabolism: 3, 7
- ROS detoxification: 3, 6
- Others: 3, 6
- Cyanoamino acid metabolism: 2, 3
- Aminobenzoate degradation: 2, 3
- Tropane, piperidine and pyridine alkaloid biosynthesis: 2, 1
- Atrazine degradation: 2, 4
- C5-branched dibasic acid metabolism: 2, 3
- Vitamin C metabolism: 2, 1
- Bile acid metabolism: 2, 5
- Geraniol degradation: 2, 4
- tRNA Charging: 2, 1
- Lipopolysaccharide biosynthesis: 2, 3
- Histone phosphorylation: 2, 4
- Limonene and pinene degradation: 2, 2
- Unassigned: 2, 8
- Taurine and hypotaurine metabolism: 2, 2
- Carbon fixation pathways in prokaryotes: 1, 1
- Caffeine metabolism: 1, 1
- Toluene degradation: 1, 1
- Nicotine degradation: 1, 1
- Tetrahydrobiopterin metabolism: 1, 1
- Xylene degradation: 1, 1
- Glycosphingolipid metabolism: 1, 2
- Biosynthesis of siderophore group nonribosomal peptides: 1, 4
- Primary amine metabolism: 1, 3
- Chloroalkane and chloroalkene degradation: 1, 1
- Oxidative phosphorylation: 1, 2
- Lipoate metabolism: 1, 2
- CoA catabolism: 1, 1
- Bile acid synthesis: 1, 4